One subsystem of AGORA2 Cutibacterium acnes HL082PA1, a genome-scale metabolic model of Cutibacterium acnes HL082PA1, version 2.01: 11 reactions and 13 genes.

reaction | equation | compartment | EC | gene rule | PMID
Carbamoyl-Phosphate Synthase (Glutamine-Hydrolysing) | 2 ATP + L-glutamine + H2O + Bicarbonate => 2 ADP + Carbamoyl phosphate + L-glutamate + 2 H+ + phosphate | cytosol | 6.3.5.5 | 765120.3.1995_1.peg or 765120.3.1996_4.peg | -
aspartate carbamoyltransferase | L-aspartate + Carbamoyl phosphate => N-Carbamoyl-L-aspartate + H+ + phosphate | cytosol | 2.1.3.2 | 765120.3.1998_5.peg | -
Dihydroorotase | (S)-dihydroorotate + H2O <=> N-Carbamoyl-L-aspartate + H+ | cytosol | 3.5.2.3 | 765120.3.1997_6.peg | -
CTP Synthase (Glutamine) | ATP + L-glutamine + H2O + UTP => ADP + CTP + L-glutamate + 2 H+ + phosphate | cytosol | 6.3.4.2 | 765120.3.1583_19.peg | -
Fumarate dependent DHORD | (S)-dihydroorotate + Fumarate => Orotate + Succinate | cytosol | 1.3.98.1 | 765120.3.1993_9.peg | -
Orotidine-5-phosphate pyrophosphate phosphoribosyltransferase | Orotate + 5-Phospho-alpha-D-ribose 1-diphosphate => Orotidine 5-phosphate + Diphosphate | cytosol | 2.4.2.10 | 765120.3.1991_13.peg | -
Orotidine-5-Phosphate Decarboxylase | H+ + Orotidine 5-phosphate => CO2 + UMP | cytosol | 4.1.1.23 | 765120.3.1992_14.peg | -
Uridine Kinase (ATP:Uridine) | ATP + Uridine => ADP + H+ + UMP | cytosol | 2.7.1.213, 2.7.1.48 | WP_002515978.1 | -
uridine kinase (GTP:Uridine) | GTP + Uridine => GDP + H+ + UMP | cytosol | 2.7.1.48 | WP_002515978.1 | -
uridine kinase (ITP:Uridine) | ITP(3-) + Uridine => H+ + IDP(3-) + UMP | cytosol | 2.7.1.48 | WP_002515978.1 | -
yUMP synthetase | alpha-D-Ribose 5-phosphate + uracil <=> H2O + Pseudouridine 5-phosphate | cytosol | 4.2.1.70 | (HMPREF9618_RS05085 and HMPREF9618_RS06275) or (unknown gene and HMPREF9618_RS03925 and unknown gene and HMPREF9618_RS01045 and unknown genes | -

Genes: 765120.3.1998_5.peg, 765120.3.1995_1.peg, 765120.3.1996_4.peg, 765120.3.1583_19.peg, 765120.3.1993_9.peg, 765120.3.1997_6.peg, 765120.3.1992_14.peg, 765120.3.1991_13.peg, WP_002515978.1, HMPREF9618_RS05085, HMPREF9618_RS06275, HMPREF9618_RS03925, HMPREF9618_RS01045

Subsystem: Pyrimidine synthesis